One subsystem of AAA027D23 (celawson87/reverseEcology), a genome-scale metabolic model of an organism or community that the file does not name: 11 reactions and 17 genes.
The model file names no subsystems; reactions are grouped by the subsystem or pathway that their identifiers have in BiGG, VMH, KEGG or MetaCyc, so a group may be only a fragment of its pathway.

reaction | equation | compartment | EC | gene rule | PMID
N2-Acetyl-L-ornithine:2-oxoglutarate aminotransferase | 2-Oxoglutarate + N-Acetylornithine <=> L-Glutamate + 2-Acetamido-5-oxopentanoate | cytosol | 2.6.1.11 | AAA027D23_CDS_1458 | -
ATP:L-glutamate 5-phosphotransferase | ATP + L-Glutamate + H+ <=> ADP + L-Glutamyl 5-phosphate | cytosol | 2.7.2.11 | AAA027D23_CDS_1928 or AAA027D23_CDS_1496 | -
L-Glutamate-5-semialdehyde:NADP+ 5-oxidoreductase (phosphorylationg) | NADPH + L-Glutamyl 5-phosphate => NADP + Phosphate + L-Glutamate5-semialdehyde | cytosol | 1.2.1.41 | AAA027D23_CDS_1497 or AAA027D23_CDS_1927 | -
L-Glutamate 5-semialdehyde:NAD+ oxidoreductase | H2O + NAD + L-Glutamate5-semialdehyde => NADH + L-Glutamate + 2 H+ | cytosol | 1.2.1.88, 1.5.1.12 | AAA027D23_CDS_1567 | -
Acetyl-CoA:L-glutamate N-acetyltransferase | Acetyl-CoA + L-Glutamate => CoA + H+ + N-Acetyl-L-glutamate | cytosol | 2.3.1.1 | AAA027D23_CDS_2205 | -
L-Proline racemase | L-Proline <=> D-Proline | cytosol | 5.1.1.4 | AAA027D23_CDS_1504 or AAA027D23_CDS_1920 | -
4-Aminobutyraldehyde:NAD+ oxidoreductase | H2O + NADP + 4-Aminobutanal => NADPH + 2 H+ + GABA | cytosol | 1.2.1.3 | AAA027D23_CDS_1976 or AAA027D23_CDS_1806 or AAA027D23_CDS_2075 or AAA027D23_CDS_1333 | -
4-aminobutanal:NAD+ 1-oxidoreductase | H2O + NAD + 4-Aminobutanal => NADH + 2 H+ + GABA | cytosol | 1.2.1.-, 1.2.1.19, 1.2.1.3 | AAA027D23_CDS_1884 or (AAA027D23_CDS_1976 or AAA027D23_CDS_1806 or AAA027D23_CDS_2075 or AAA027D23_CDS_1333) | -
N2-Acetyl-L-ornithine amidohydrolase | H2O + N-Acetylornithine <=> Acetate + Ornithine | cytosol | 3.5.1.14, 3.5.1.16 | AAA027D23_CDS_1785 | -
Carbamoyl-phosphate:L-ornithine carbamoyltransferase | Ornithine + Carbamoylphosphate => Phosphate + 2 H+ + Citrulline | cytosol | 2.1.3.3 | AAA027D23_CDS_1883 | -
Agmatine amidinohydrolase | H2O + Agmatine => Urea + Putrescine | cytosol | 3.5.3.11 | AAA027D23_CDS_2048 | -

Genes: AAA027D23_CDS_1458, AAA027D23_CDS_1567, AAA027D23_CDS_1504, AAA027D23_CDS_1920, AAA027D23_CDS_1497, AAA027D23_CDS_1927, AAA027D23_CDS_1928, AAA027D23_CDS_1496, AAA027D23_CDS_1976, AAA027D23_CDS_1806, AAA027D23_CDS_2075, AAA027D23_CDS_1333, AAA027D23_CDS_2205, AAA027D23_CDS_1884, AAA027D23_CDS_1883, AAA027D23_CDS_1785, AAA027D23_CDS_2048

Subsystem: Arginine and proline metabolism